E. coli iJR904 (bioasp/meneco-pp): Membrane Lipid Metabolism
Organism: an organism or community that the file does not name
34 reactions.
The model file names no subsystems; reactions are grouped by the subsystem or pathway that their identifiers have in BiGG, VMH, KEGG or MetaCyc, so a group may be only a fragment of its pathway.

reaction | equation | compartment | EC | gene rule | PMID
ACACT8r: Acetyl-CoA acyltransferase (hexadecanoyl-CoA), (r) | 3oodcoa + CoA <-> Palmitoyl-CoA (n-C16:0CoA) + Acetyl-CoA | cytosol | - | - | -
ACACT1r: Acetyl-CoA C-acetyltransferase | 2 Acetyl-CoA <-> CoA + Acetoacetyl-CoA | cytosol | 2.3.1.9 | - | -
HACD1: 3-hydroxyacyl-CoA dehydrogenase (acetoacetyl-CoA) | Acetoacetyl-CoA + H+ + NADH <-> NAD+ + (S)-3-Hydroxybutanoyl-CoA | cytosol | 1.1.1.35 | - | -
ACACT3r: Acetyl-CoA C-acyltransferase (hexanoyl-CoA) (r) | Acetyl-CoA + Hexanoyl-CoA (n-C6:0CoA) <-> 3-Oxooctanoyl-CoA + CoA | cytosol | 2.3.1.9 | - | -
ACACT4r: Acetyl-CoA C-acyltransferase (octanoyl-CoA) (r) | Acetyl-CoA + Octanoyl-CoA (n-C8:0CoA) <-> 3-Oxodecanoyl-CoA + CoA | cytosol | 2.3.1.16, 2.3.1.9 | - | -
HACD4: 3-hydroxyacyl-CoA dehydrogenase (3-oxodecanoyl-CoA) | 3-Oxodecanoyl-CoA + H+ + NADH <-> NAD+ + (S)-3-Hydroxydecanoyl-CoA | cytosol | 1.1.1.211, 1.1.1.35 | - | -
ECOAH4: 3-hydroxyacyl-CoA dehydratase (3-hydroxydecanoyl-CoA) | (S)-3-Hydroxydecanoyl-CoA <-> H2O + Trans-Dec-2-enoyl-CoA | cytosol | 4.2.1.17, 4.2.1.74 | - | -
ACOAD4f: Acyl-CoA dehydrogenase (decanoyl-CoA) | Decanoyl-CoA (n-C10:0CoA) + FAD <-> FADH2 + Trans-Dec-2-enoyl-CoA | cytosol | 1.3.99.3 | - | -
ACACT5r: Acetyl-CoA C-acyltransferase (decanoyl-CoA) (r) | Acetyl-CoA + Decanoyl-CoA (n-C10:0CoA) <-> 3-Oxododecanoyl-CoA + CoA | cytosol | 2.3.1.9 | - | -
ACACT6r: Acetyl-CoA C-acyltransferase (dodecanoyl-CoA) (r) | Acetyl-CoA + Dodecanoyl-CoA (n-C12:0CoA) <-> 3-Oxotetradecanoyl-CoA + CoA | cytosol | 2.3.1.16, 2.3.1.9 | - | -
HACD6: 3-hydroxyacyl-CoA dehydrogenase (3-oxotetradecanoyl-CoA) | 3-Oxotetradecanoyl-CoA + H+ + NADH <-> NAD+ + (S)-3-Hydroxytetradecanoyl-CoA | cytosol | 1.1.1.211, 1.1.1.35 | - | -
ECOAH6: 3-hydroxyacyl-CoA dehydratase (3-hydroxytetradecanoyl-CoA) | (S)-3-Hydroxytetradecanoyl-CoA <-> H2O + Trans-Tetradec-2-enoyl-CoA | cytosol | 4.2.1.17, 4.2.1.74 | - | -
ACOAD6f: Acyl-CoA dehydrogenase (tetradecanoyl-CoA) | FAD + Tetradecanoyl-CoA (n-C14:0CoA) <-> FADH2 + Trans-Tetradec-2-enoyl-CoA | cytosol | 1.3.3.6, 1.3.8.7, 1.3.8.8 | - | -
CTECOAI6: 3-cis-2-trans-enoyl-CoA isomerase | Tetradecenoyl-CoA (n-C14:1CoA) <-> Trans-Tetradec-2-enoyl-CoA | cytosol | 5.3.3.8 | - | -
ACACT7r: Acetyl-CoA C-acyltransferase (tetradecanoyl-CoA) (r) | Acetyl-CoA + Tetradecanoyl-CoA (n-C14:0CoA) <-> 3-Oxohexadecanoyl-CoA + CoA | cytosol | 2.3.1.155, 2.3.1.16, 2.3.1.9 | - | -
HACD7: 3-hydroxyacyl-CoA dehydrogenase (3-oxohexadecanoyl-CoA) | 3-Oxohexadecanoyl-CoA + H+ + NADH <-> (S)-3-Hydroxyhexadecanoyl-CoA + NAD+ | cytosol | 1.1.1.211, 1.1.1.35 | - | -
ECOAH7: 3-hydroxyacyl-CoA dehydratase (3-hydroxyhexadecanoyl-CoA) | (S)-3-Hydroxyhexadecanoyl-CoA <-> Trans-Hexadec-2-enoyl-CoA + H2O | cytosol | 4.2.1.17, 4.2.1.74 | - | -
ACOAD7f: Acyl-CoA dehydrogenase (hexadecanoyl-CoA) | FAD + Palmitoyl-CoA (n-C16:0CoA) <-> FADH2 + Trans-Hexadec-2-enoyl-CoA | cytosol | 1.3.3.6, 1.3.8.7, 1.3.8.8 | - | -
CTECOAI7: 3-cis-2-trans-enoyl-CoA isomerase | Hexadecenoyl-CoA (n-C16:1CoA) <-> Trans-Hexadec-2-enoyl-CoA | cytosol | 5.3.3.8 | - | -
ACCOAC: Acetyl-CoA carboxylase | Acetyl-CoA + ATP C10H12N5O13P3 + Bicarbonate -> ADP C10H12N5O10P2 + Malonyl CoA C24H33N7O19P3S + H+ + Phosphate | cytosol | 6.4.1.2 | - | -
MCOATA: Malonyl-CoA-ACP transacylase | ACP + Malonyl CoA C24H33N7O19P3S <-> Malonyl-[acyl-carrier protein] + CoA | cytosol | 2.3.1.-, 2.3.1.0, 2.3.1.39 | - | -
KAS14: Beta-ketoacyl-ACP synthase | Acetyl-ACP + H+ + Malonyl-[acyl-carrier protein] -> CO2 + ACP + Acetoacetyl-ACP | cytosol | 2.3.1.-, 2.3.1.179, 2.3.1.180 | - | -
ACOATA: Acetyl-CoA ACP transacylase | ACP + Acetyl-CoA <-> Acetyl-ACP + CoA | cytosol | 2.3.1.-, 2.3.1.179, 2.3.1.180 | - | -
KAS15: Beta-ketoacyl-ACP synthase (2) | Acetyl-CoA + H+ + Malonyl-[acyl-carrier protein] -> CO2 + CoA + Acetoacetyl-ACP | cytosol | 2.3.1.180 | - | -
MACPD: Malonyl-ACP decarboxylase | H+ + Malonyl-[acyl-carrier protein] -> CO2 + Acetyl-ACP | cytosol | 2.3.1, 4.1.1.87 | - | -
ACOAD1f: Acyl-CoA dehydrogenase (butanoyl-CoA) | Butanoyl-CoA + FAD <-> FADH2 + Crotonoyl-CoA | cytosol | 1.3.3.6, 1.3.8.1, 1.3.8.7 | - | -
ACOAD3f: Acyl-CoA dehydrogenase (octanoyl-CoA) | FAD + Octanoyl-CoA (n-C8:0CoA) <-> Trans-Oct-2-enoyl-CoA + FADH2 | cytosol | 1.3.3.6, 1.3.8.7, 1.3.8.8 | - | -
ECOAH3: 3-hydroxyacyl-CoA dehydratase (3-hydroxyoctanoyl-CoA) | (S)-3-Hydroxyoctanoyl-CoA <-> Trans-Oct-2-enoyl-CoA + H2O | cytosol | 4.2.1.17, 4.2.1.74 | - | -
ACOAD5f: Acyl-CoA dehydrogenase (dodecanoyl-CoA) | Dodecanoyl-CoA (n-C12:0CoA) + FAD <-> FADH2 + Trans-Dodec-2-enoyl-CoA | cytosol | 1.3.3.6, 1.3.8.7, 1.3.8.8 | - | -
ECOAH5: 3-hydroxyacyl-CoA dehydratase (3-hydroxydodecanoyl-CoA) | (S)-3-Hydroxydodecanoyl-CoA <-> H2O + Trans-Dodec-2-enoyl-CoA | cytosol | 4.2.1.17, 4.2.1.74 | - | -
CTECOAI8: 3-cis-2-trans-enoyl-CoA isomerase | Octadecenoyl-CoA (n-C18:1CoA) <-> Trans-Octadec-2-enoyl-CoA | cytosol | 5.3.3.8 | - | -
ECOAH8: 3-hydroxyacyl-CoA dehydratase (3-hydroxyoctadecanoyl-CoA) | (S)-3-Hydroxyoctadecanoyl-CoA <-> Trans-Octadec-2-enoyl-CoA + H2O | cytosol | 4.2.1.134, 4.2.1.17 | - | -
HACD2: 3-hydroxyacyl-CoA dehydrogenase (3-oxohexanoyl-CoA) | 3-Oxohexanoyl-CoA + H+ + NADH <-> NAD+ + (S)-3-Hydroxyhexanoyl-CoA | cytosol | 1.1.1.211, 1.1.1.35 | - | -
HACD8: 3-hydroxyacyl-CoA dehydrogenase (3-oxooctadecanoyl-CoA), peroxisomal | 3oodcoa + H+ + NADH <-> NAD+ + (S)-3-Hydroxyoctadecanoyl-CoA | cytosol | 1.1.1.35 | - | -